Cardiolipin Biosynthesis CL(20:5(5Z,8Z,11Z,14Z,17Z)/20:4(5Z,8Z,11Z,14Z)/18:4(6Z,9Z,12Z,15Z)/20:4(5Z,8Z,11Z,14Z)) (SMP0250743)

Organism: Homo sapiens
Category: Metabolite Pathway / Metabolic

Description:
Cardiolipin (CL) is an important component of the inner mitochondrial membrane where it constitutes about 20% of the total lipid composition. It is essential for the optimal function of numerous enzymes that are involved in mitochondrial energy metabolism (Wikipedia). Cardiolipin biosynthesis occurs mainly in the mitochondria, but there also exists an alternative synthesis route for CDP-diacylglycerol that takes place in the endoplasmic reticulum. This second route may supplement this pathway. All membrane-localized enzymes are coloured dark green in the image. First, dihydroxyacetone phosphate (or glycerone phosphate) from glycolysis is used by the cytosolic enzyme glycerol-3-phosphate dehydrogenase [NAD(+)] to synthesize sn-glycerol 3-phosphate. Second, the mitochondrial outer membrane enzyme glycerol-3-phosphate acyltransferase esterifies an acyl-group to the sn-1 position of sn-glycerol 3-phosphate to form 1-acyl-sn-glycerol 3-phosphate (lysophosphatidic acid or LPA). Third, the enzyme 1-acyl-sn-glycerol-3-phosphate acyltransferase converts LPA into phosphatidic acid (PA or 1,2-diacyl-sn-glycerol 3-phosphate) by esterifying an acyl-group to the sn-2 position of the glycerol backbone. PA is then transferred to the inner mitochondrial membrane to continue cardiolipin synthesis. Fourth, magnesium-dependent phosphatidate cytidylyltransferase catalyzes the conversion of PA into CDP-diacylglycerol. Fifth, CDP-diacylglycerol--glycerol-3-phosphate 3-phosphatidyltransferase synthesizes phosphatidylglycerophosphate (PGP). Sixth, phosphatidylglycerophosphatase and protein-tyrosine phosphatase dephosphorylates PGP to form phosphatidylglycerol (PG). Last, cardiolipin synthase catalyzes the synthesis of cardiolipin by transferring a phosphatidyl group from a second CDP-diacylglycerol to PG. It requires a divalent metal cation cofactor.

Reactions among these elements:
1. Dihydroxyacetone phosphate + NADH => Glycerol 3-phosphate + NAD; catalyst: Glycerol-3-phosphate dehydrogenase [NAD(+)], cytoplasmic (GPD1)
2. Eicosapentaenoyl-CoA + Glycerol 3-phosphate => Coenzyme A + LysoPA(20:5(5Z,8Z,11Z,14Z,17Z)/0:0); catalyst: Glycerol-3-phosphate acyltransferase (GPAM)

Proteins:
Glycerol-3-phosphate dehydrogenase [NAD(+)], cytoplasmic (GPD1, P21695); 1-Acyl-sn-glycerol-3-phosphate acyltransferase epsilon (AGPAT5, Q9NUQ2); Phosphatidate cytidylyltransferase 2 (CDS2, O95674); CDP-diacylglycerol--glycerol-3-phosphate 3-phosphatidyltransferase, mitochondrial (PGS1, Q32NB8); Phosphatidylglycerophosphatase and protein-tyrosine phosphatase 1 (PTPMT1, Q8WUK0); Cardiolipin synthase (CRLS1, Q9UJA2); Glycerol-3-phosphate acyltransferase

Genes in the diagram:
GPAM

Metabolites:
Arachidonyl-CoA; Coenzyme A; Cytidine monophosphate; Cytidine triphosphate; Dihydroxyacetone phosphate; Eicosapentaenoyl-CoA; Glycerol 3-phosphate; Hydrogen Ion; LysoPA(20:5(5Z,8Z,11Z,14Z,17Z)/0:0); NAD; NADH; PA(20:5(5Z,8Z,11Z,14Z,17Z)/20:4(5Z,8Z,11Z,14Z)); PG(16:0/16:0); Phosphate; Pyrophosphate; Water

References:
PMID 16678169, PMID 21173190, PMID 22409430, PMID 16460752, PMID 24549054, PMID 7772607, PMID 14702039, PMID 17974005